Histidine metabolism in Cylindrospermum stagnale PCC 7417
Subsystem of Path2Models BMID000000142718, a genome-scale metabolic model of Cylindrospermum stagnale PCC 7417. It holds 10 reactions and 11 genes.
The model assigns no subsystems; reactions are grouped by the KEGG pathway of their KEGG reaction, so a group may be only a fragment of its pathway. Arrows are two-way because the pipeline did not curate directions.

- ATP + 5-phosphoribosyl diphosphate <=> diphosphate(3-) + 1-(5-phospho-D-ribosyl)-ATP in the intracellular. 1-(5-phospho-D-ribosyl)-ATP:diphosphate phospho-alpha-D-ribosyl-transferase (EC 2.4.2.17), encoded by Cylst_0621 or Cylst_1039. KEGG R01071.
- H(+) + diphosphate(3-) + 1-(5-phosphoribosyl)-5'-AMP <=> 1-(5-phospho-D-ribosyl)-ATP + H2O in the intracellular. Phosphoribosyl-ATP pyrophosphohydrolase (EC 3.6.1.31), encoded by Cylst_1078. KEGG R04035.
- 3-(imidazol-4-yl)-2-oxopropyl phosphate(2-) + L-glutamate <=> L-histidinol phosphate(1-) + 2-oxoglutarate in the intracellular. 5-Amino-2-oxopentanoate:2-oxoglutarate aminotransferase (EC 2.6.1.9), encoded by Cylst_0191. KEGG R03243.
- 3-(imidazol-4-yl)-2-oxopropyl phosphate(2-) + H2O <=> D-erythro-1-(imidazol-4-yl)glycerol 3-phosphate(2-) in the intracellular. D-erythro-1-(Imidazol-4-yl)glycerol 3-phosphate hydro-lyase (EC 4.2.1.19), encoded by Cylst_4512. KEGG R03457.
- H(+) + D-erythro-1-(imidazol-4-yl)glycerol 3-phosphate(2-) + 5-amino-1-(5-phospho-D-ribosyl)imidazole-4-carboxamide(2-) + L-glutamate <=> 5-[(5-phospho-1-deoxy-D-ribulos-1-ylimino)methylamino]-1-(5-phospho-D-ribosyl)imidazole-4-carboxamide + L-glutamine zwitterion in the intracellular. R04558 (EC 2.4.2.-, 4.1.3.-), encoded by Cylst_4475 or Cylst_1588. KEGG R04558.
- 1-(5-phospho-D-ribosyl)-5-[(5-phospho-D-ribosylamino)methylideneamino]imidazole-4-carboxamide(4-) <=> 5-[(5-phospho-1-deoxy-D-ribulos-1-ylimino)methylamino]-1-(5-phospho-D-ribosyl)imidazole-4-carboxamide in the intracellular. N-(5'-Phospho-D-ribosylformimino)-5-amino-1- (5''-phospho-D-ribosyl)-4-imidazolecarboxamide ketol-isomerase (EC 5.3.1.16), encoded by Cylst_3558. KEGG R04640.
- 1-(5-phospho-D-ribosyl)-5-[(5-phospho-D-ribosylamino)methylideneamino]imidazole-4-carboxamide(4-) <=> 1-(5-phosphoribosyl)-5'-AMP + H2O in the intracellular. 1-(5-phospho-D-ribosyl)-AMP 1,6-hydrolase (EC 3.5.4.19), encoded by Cylst_1078. KEGG R04037.
- H2O + N-formyl-L-aspartate(2-) <=> formate + L-aspartate(1-) in the intracellular. N-Formyl-L-aspartate amidohydrolase (EC 3.5.1.15, 3.5.1.8), encoded by Cylst_2230 or Cylst_4708. KEGG R00526.
- H2O + L-histidinal + NAD(+) <=> 2 H(+) + NADH(2-) + L-histidine zwitterion in the intracellular. L-histidinal:NAD+ oxidoreductase (EC 1.1.1.23), encoded by Cylst_5249. KEGG R01163.
- H(+) + NADH(2-) + L-histidinal <=> L-histidinol(1+) + NAD(+) in the intracellular. L-Histidinol:NAD+ oxidoreductase (EC 1.1.1.23), encoded by Cylst_5249. KEGG R03012.

Genes: Cylst_0621, Cylst_1039, Cylst_5249, Cylst_0191, Cylst_4512, Cylst_3558, Cylst_1078, Cylst_4475, Cylst_1588, Cylst_2230, Cylst_4708